Cardiolipin Biosynthesis CL(a-13:0/i-17:0/i-24:0/i-16:0) (SMP0047184, PW048090)

Organism: Homo sapiens
Category: Disease

Reactions and transport
1. NADH + Dihydroxyacetone phosphate + Hydrogen Ion => NAD + Glycerol 3-phosphate; catalyst: Glycerol-3-phosphate dehydrogenase [NAD(+)], cytoplasmic (GPD1)
2. Anteisotridecanoyl-CoA + Glycerol 3-phosphate => Coenzyme A + LPA(a-13:0/0:0); catalyst: Glycerol-3-phosphate acyltransferase 1, mitochondrial (GPAM)
3. Isoheptadecanoyl-CoA + LPA(a-13:0/0:0) => Coenzyme A + PA(a-13:0/i-17:0); catalyst: 1-acyl-sn-glycerol-3-phosphate acyltransferase epsilon (AGPAT5)
4. Cytidine triphosphate + PA(a-13:0/i-17:0) => CDP-DG(a-13:0/i-17:0) + Pyrophosphate; catalyst: Phosphatidate cytidylyltransferase 2 (CDS2); EC 2.7.7.41
5. CDP-DG(a-13:0/i-17:0) + Glycerol 3-phosphate => Cytidine monophosphate + PGP(a-13:0/i-17:0); catalyst: CDP-diacylglycerol--glycerol-3-phosphate 3-phosphatidyltransferase, mitochondrial (PGS1); EC 2.7.8.5
6. Water + PGP(a-13:0/i-17:0) => Phosphate + PG(a-13:0/i-17:0); catalyst: Phosphatidylglycerophosphatase and protein-tyrosine phosphatase 1 (PTPMT1)
7. PG(a-13:0/i-17:0) + CDP-DG(i-24:0/i-16:0) => Cytidine monophosphate + CL(a-13:0/i-17:0/i-24:0/i-16:0); catalyst: Cardiolipin synthase (CRLS1)

Linked pathways
Glycolysis via Dihydroxyacetone phosphate

Proteins
Phosphatidate cytidylyltransferase 2 (CDS2, O95674); Cardiolipin synthase (CRLS1, Q9UJA2); CDP-diacylglycerol--glycerol-3-phosphate 3-phosphatidyltransferase, mitochondrial (PGS1, Q32NB8); Glycerol-3-phosphate acyltransferase 1, mitochondrial (GPAM, Q9HCL2); Glycerol-3-phosphate dehydrogenase [NAD(+)], cytoplasmic (GPD1, P21695); Phosphatidylglycerophosphatase and protein-tyrosine phosphatase 1 (PTPMT1, Q8WUK0); 1-acyl-sn-glycerol-3-phosphate acyltransferase epsilon (AGPAT5, Q9NUQ2)

Metabolites
Anteisotridecanoyl-CoA; CDP-DG(a-13:0/i-17:0); CDP-DG(i-24:0/i-16:0); CL(a-13:0/i-17:0/i-24:0/i-16:0); Coenzyme A; Cytidine monophosphate; Cytidine triphosphate; Dihydroxyacetone phosphate; Glycerol 3-phosphate; Hydrogen Ion; Isoheptadecanoyl-CoA; LPA(a-13:0/0:0); NAD; NADH; PA(a-13:0/i-17:0); PG(a-13:0/i-17:0); PGP(a-13:0/i-17:0); Phosphate; Pyrophosphate; Water

Summary
Cardiolipin (CL) is an important component of the inner mitochondrial membrane where it constitutes about 20% of the total lipid composition. It is essential for the optimal function of numerous enzymes that are involved in mitochondrial energy metabolism. (Wikipedia) Cardiolipin biosynthesis occurs mainly in the mitochondria, but there also exists an alternative synthesis route for CDP-diacylglycerol that takes place in the endoplasmic reticulum. This second route may supplement this pathway. All membrane-localized enzymes are coloured dark green in the image. First, dihydroxyacetone phosphate (or glycerone phosphate) from glycolysis is used by the cytosolic enzyme glycerol-3-phosphate dehydrogenase [NAD(+)] to synthesize sn-glycerol 3-phosphate. Second, the mitochondrial outer membrane enzyme glycerol-3-phosphate acyltransferase esterifies an acyl-group to the sn-1 position of sn-glycerol 3-phosphate to form 1-acyl-sn-glycerol 3-phosphate (lysophosphatidic acid or LPA). Third, the enzyme 1-acyl-sn-glycerol-3-phosphate acyltransferase converts LPA into phosphatidic acid (PA or 1,2-diacyl-sn-glycerol 3-phosphate) by esterifying an acyl-group to the sn-2 position of the glycerol backbone. PA is then transferred to the inner mitochondrial membrane to continue cardiolipin synthesis. Fourth, magnesium-dependent phosphatidate cytidylyltransferase catalyzes the conversion of PA into CDP-diacylglycerol. Fifth, CDP-diacylglycerol--glycerol-3-phosphate 3-phosphatidyltransferase synthesizes phosphatidylglycerophosphate (PGP). Sixth, phosphatidylglycerophosphatase and protein-tyrosine phosphatase dephosphorylates PGP to form phosphatidylglycerol (PG). Last, cardiolipin synthase catalyzes the synthesis of cardiolipin by transferring a phosphatidyl group from a second CDP-diacylglycerol to PG. It requires a divalent metal cation cofactor. Newly synthesized cardiolipins undergo remodeling, a process carried out by the enzyme tafazzin. A mutated tafazzin gene disrupts this post-synthetic remodeling and causes Barth syndrome (BTHS), an X-linked human disease (PMID: 16973164). BTHS patients seem to lack acyl specificity and consequently, many potential cardiolipin species can exist (PMID: 16226238).

References
PMID 16678169, PMID 21173190, PMID 22409430, PMID 18238778, PMID 16460752, PMID 24549054, PMID 7772607, PMID 14702039, PMID 17974005